Organism: Homo sapiens
Category: Metabolic

## Description
A triglyceride (TG, triacylglycerol, TAG, or triacylglyceride) is an ester derived from glycerol and three fatty acids. Triglycerides are the main constituents of body fat in humans and other animals, as well as vegetable fat. They are also present in the blood to enable the bidirectional transference of adipose fat and blood glucose from the liver, and are a major component of human skin oils. (Wikipedia) De novo biosynthesis of triglycerides is also known as the phosphatidic acid pathway, and it is mainly associated with the liver and adipose tissue. All membrane-localized enzymes are coloured dark green in the image. First, dihydroxyacetone phosphate (or glycerone phosphate) from glycolysis is used by the cytosolic enzyme glycerol-3-phosphate dehydrogenase [NAD(+)] to synthesize sn-glycerol 3-phosphate. Second, the mitochondrial outer membrane enzyme glycerol-3-phosphate acyltransferase esterifies an acyl-group to the sn-1 position of sn-glycerol 3-phosphate to form 1-acyl-sn-glycerol 3-phosphate (lysophosphatidic acid or LPA). The next three steps are localized to the endoplasmic reticulum membrane. The enzyme 1-acyl-sn-glycerol-3-phosphate acyltransferase converts LPA into phosphatidic acid (1,2-diacyl-sn-glycerol 3-phosphate) by esterifying an acyl-group to the sn-2 position of the glycerol backbone. Next, magnesium-dependent phosphatidate phosphatase catalyzes the conversion of phosphatidic acid into diacylglycerol. Last, the enzyme diacylglycerol O-acyltransferase synthesizes triacylglycerol from diacylglycerol and a fatty acyl-CoA.

## Steps
1. NADH + Dihydroxyacetone phosphate + Hydrogen Ion => NAD + Glycerol 3-phosphate; enzyme: Glycerol-3-phosphate dehydrogenase [NAD(+)], cytoplasmic (GPD1)
2. Anteisopentacosanoyl-CoA + Glycerol 3-phosphate => Coenzyme A + LPA(a-25:0/0:0); enzyme: Glycerol-3-phosphate acyltransferase 1, mitochondrial (GPAM)
3. LPA(a-25:0/0:0) + Isohexadecanoyl-CoA => Coenzyme A + PA(a-25:0/i-16:0); enzyme: 1-acyl-sn-glycerol-3-phosphate acyltransferase alpha (AGPAT1)
4. Water + PA(a-25:0/i-16:0) => Phosphate + DG(a-25:0/i-16:0/0:0); enzyme: Phosphatidate phosphatase LPIN1 (LPIN1)
5. Isotetradecanoyl-CoA + DG(a-25:0/i-16:0/0:0) => Coenzyme A + TG(a-25:0/i-16:0/i-14:0); enzyme: Diacylglycerol O-acyltransferase 1 (DGAT1)

## Linked pathways
Glycolysis via Dihydroxyacetone phosphate

## Proteins
Glycerol-3-phosphate acyltransferase 1, mitochondrial (GPAM, Q9HCL2); Glycerol-3-phosphate dehydrogenase [NAD(+)], cytoplasmic (GPD1, P21695); 1-acyl-sn-glycerol-3-phosphate acyltransferase alpha (AGPAT1, Q99943); Diacylglycerol O-acyltransferase 1 (DGAT1, O75907); Phosphatidate phosphatase LPIN1 (LPIN1, Q14693)

## Metabolites
Anteisopentacosanoyl-CoA; Coenzyme A; DG(a-25:0/i-16:0/0:0); Dihydroxyacetone phosphate; Glycerol 3-phosphate; Hydrogen Ion; Isohexadecanoyl-CoA; Isotetradecanoyl-CoA; LPA(a-25:0/0:0); NAD; NADH; PA(a-25:0/i-16:0); Phosphate; TG(a-25:0/i-16:0/i-14:0); Water

## References
PMID 18238778, PMID 21873652, PMID 16214399, PMID 8944226, PMID 24549054, PMID 7772607, PMID 14702039, PMID 17974005

Pathway: De Novo Triacylglycerol Biosynthesis TG(a-25:0/i-16:0/i-14:0) (SMP0039393, PW040297)